A KEGG organism pathway
Organism: Lysobacter antibioticus 76 (Prokaryotes > Bacteria > other Gammaproteobacteria > Lysobacter)
Projected from a reference pathway through KEGG orthologs, so not all of it need apply to this organism.

Reaction sequence 1
1. Pyruvate + Thiamin diphosphate => 2-(alpha-Hydroxyethyl)thiamine diphosphate. Pyruvate + Thiamin diphosphate <=> 2-(alpha-Hydroxyethyl)thiamine diphosphate + CO2 (R00014, EC 1.2.4.1). Catalysed by pyruvate dehydrogenase E1 component: aceE (LA76x_4505).
2. 2-(alpha-Hydroxyethyl)thiamine diphosphate + Enzyme N6-(lipoyl)lysine <=> [Dihydrolipoyllysine-residue acetyltransferase] S-acetyldihydrolipoyllysine + Thiamin diphosphate (R03270, EC 1.2.4.1). Catalysed by pyruvate dehydrogenase E1 component: aceE.
3. [Dihydrolipoyllysine-residue acetyltransferase] S-acetyldihydrolipoyllysine => Acetyl-CoA + Enzyme N6-(dihydrolipoyl)lysine. Acetyl-CoA + Enzyme N6-(dihydrolipoyl)lysine <=> CoA + [Dihydrolipoyllysine-residue acetyltransferase] S-acetyldihydrolipoyllysine (R02569, EC 2.3.1.12). Catalysed by pyruvate dehydrogenase E2 component (dihydrolipoyllysine-residue acetyltransferase): aceF (LA76x_4396).
* Alternative to steps 1-3: Pyruvate => Acetyl-CoA. Pyruvate + CoA + NAD+ <=> Acetyl-CoA + CO2 + NADH + H+ (R00209, EC 1.2.1.104). Catalysed by pyruvate dehydrogenase E1 component: aceE; dihydrolipoyl dehydrogenase: lpdA (LA76x_2489), lpdA (LA76x_4394); pyruvate dehydrogenase E2 component (dihydrolipoyllysine-residue acetyltransferase): aceF.
4. Enzyme N6-(dihydrolipoyl)lysine <=> Enzyme N6-(lipoyl)lysine. Enzyme N6-(dihydrolipoyl)lysine + NAD+ <=> Enzyme N6-(lipoyl)lysine + NADH + H+ (R07618, EC 1.8.1.4). Catalysed by dihydrolipoyl dehydrogenase: lpdA.

Reaction sequence 2
1. Octanoyl-[acp] => [Lipoyl-carrier protein E2]-N6-octanoyl-L-lysine. Octanoyl-[acp] + Lipoyl-carrier protein E2 <=> [Lipoyl-carrier protein E2]-N6-octanoyl-L-lysine + Acyl-carrier protein (R12427, EC 2.3.1.181). Catalysed by lipoyl(octanoyl) transferase: lipB (LA76x_0848).
2. [Lipoyl-carrier protein E2]-N6-octanoyl-L-lysine => Enzyme N6-(dihydrolipoyl)lysine. [Lipoyl-carrier protein E2]-N6-octanoyl-L-lysine + [Fe-S] cluster scaffold protein carrying a [4Fe-4S]2+ cluster + 2 S-Adenosyl-L-methionine + 2 Reduced [2Fe-2S] ferredoxin + 8 H+ <=> Enzyme N6-(dihydrolipoyl)lysine + [Fe-S] cluster scaffold protein + 2 Hydrogen sulfide + 4 Fe2+ + 2 L-Methionine + 2 5'-Deoxyadenosine + 2 Oxidized [2Fe-2S] ferredoxin (R12423, EC 2.8.1.8). Catalysed by lipoyl synthase: lipA (LA76x_0849).
3. From the substrate of step 1: Octanoyl-[acp] => [Glycine cleavage system H]-N6-octanoyl-L-lysine. Octanoyl-[acp] + Glycine cleavage system H <=> [Glycine cleavage system H]-N6-octanoyl-L-lysine + Acyl-carrier protein (R12428, EC 2.3.1.181). Catalysed by lipoyl(octanoyl) transferase: lipB.
4. [Glycine cleavage system H]-N6-octanoyl-L-lysine => Dihydrolipoylprotein. [Glycine cleavage system H]-N6-octanoyl-L-lysine + [Fe-S] cluster scaffold protein carrying a [4Fe-4S]2+ cluster + 2 S-Adenosyl-L-methionine + 2 Reduced [2Fe-2S] ferredoxin + 8 H+ <=> Dihydrolipoylprotein + [Fe-S] cluster scaffold protein + 2 Hydrogen sulfide + 4 Fe2+ + 2 L-Methionine + 2 5'-Deoxyadenosine + 2 Oxidized [2Fe-2S] ferredoxin (R12424, EC 2.8.1.8). Catalysed by lipoyl synthase: lipA.

Reaction sequence 3
1. Glycine + Lipoylprotein <=> [Protein]-S8-aminomethyldihydrolipoyllysine + CO2 (R03425, EC 1.4.4.2). Catalysed by glycine cleavage system P protein (glycine dehydrogenase): gcvP (LA76x_3644).
2. [Protein]-S8-aminomethyldihydrolipoyllysine + Tetrahydrofolate <=> Dihydrolipoylprotein + 5,10-Methylenetetrahydrofolate + Ammonia (R04125, EC 2.1.2.10). Catalysed by glycine cleavage system T protein (aminomethyltransferase): gcvT (LA76x_1452).
3. Dihydrolipoylprotein <=> Lipoylprotein. Dihydrolipoylprotein + NAD+ <=> Lipoylprotein + NADH + H+ (R03815, EC 1.8.1.4). Catalysed by dihydrolipoyl dehydrogenase: lpdA.
4. From the substrate of step 2: Glycine + Tetrahydrofolate => Ammonia + 5,10-Methylenetetrahydrofolate. Glycine + Tetrahydrofolate + NAD+ <=> 5,10-Methylenetetrahydrofolate + Ammonia + CO2 + NADH + H+ (R01221, EC 1.4.1.27). Catalysed by glycine cleavage system P protein (glycine dehydrogenase): gcvP; dihydrolipoyl dehydrogenase: lpdA; glycine cleavage system T protein (aminomethyltransferase): gcvT; glycine cleavage system H protein: gcvH (LA76x_1454).

Further reactions
* Links Enzyme N6-(dihydrolipoyl)lysine + 2-Methylpropanoyl-CoA and [Dihydrolipoyllysine-residue (2-methylpropanoyl)transferase] S-(2-methylpropanoyl)dihydrolipoyllysine. 2-Methylpropanoyl-CoA + Enzyme N6-(dihydrolipoyl)lysine <=> CoA + [Dihydrolipoyllysine-residue (2-methylpropanoyl)transferase] S-(2-methylpropanoyl)dihydrolipoyllysine (R02662, EC 2.3.1.168). Catalysed by 2-oxoisovalerate dehydrogenase E2 component (dihydrolipoyl transacylase): LA76x_1007.
* Links Enzyme N6-(dihydrolipoyl)lysine + (S)-2-Methylbutanoyl-CoA and [Dihydrolipoyllysine-residue (2-methylpropanoyl)transferase] S-(2-methylbutanoyl)dihydrolipoyllysine. (S)-2-Methylbutanoyl-CoA + Enzyme N6-(dihydrolipoyl)lysine <=> CoA + [Dihydrolipoyllysine-residue (2-methylpropanoyl)transferase] S-(2-methylbutanoyl)dihydrolipoyllysine (R03174, EC 2.3.1.168). Catalysed by 2-oxoisovalerate dehydrogenase E2 component (dihydrolipoyl transacylase): LA76x_1007.
* Links Enzyme N6-(dihydrolipoyl)lysine + 3-Methylbutanoyl-CoA and [Dihydrolipoyllysine-residue (2-methylpropanoyl)transferase] S-(3-methylbutanoyl)dihydrolipoyllysine. 3-Methylbutanoyl-CoA + Enzyme N6-(dihydrolipoyl)lysine <=> CoA + [Dihydrolipoyllysine-residue (2-methylpropanoyl)transferase] S-(3-methylbutanoyl)dihydrolipoyllysine (R04097, EC 2.3.1.168). Catalysed by 2-oxoisovalerate dehydrogenase E2 component (dihydrolipoyl transacylase): LA76x_1007.
* 2-Oxoglutarate + Thiamin diphosphate => 3-Carboxy-1-hydroxypropyl-ThPP. 2-Oxoglutarate + Thiamin diphosphate <=> 3-Carboxy-1-hydroxypropyl-ThPP + CO2 (R00621, EC 1.2.4.2). Catalysed by 2-oxoglutarate dehydrogenase E1 component: sucA (LA76x_2491).
* 3-Carboxy-1-hydroxypropyl-ThPP + Enzyme N6-(lipoyl)lysine <=> [Dihydrolipoyllysine-residue succinyltransferase] S-succinyldihydrolipoyllysine + Thiamin diphosphate (R03316, EC 1.2.4.2). Catalysed by 2-oxoglutarate dehydrogenase E1 component: sucA.
* Links Thiamin diphosphate + 3-Methyl-2-oxobutanoic acid and 2-Methyl-1-hydroxypropyl-ThPP. 3-Methyl-2-oxobutanoic acid + Thiamin diphosphate <=> 2-Methyl-1-hydroxypropyl-ThPP + CO2 (R07599, EC 1.2.4.4). Catalysed by 2-oxoisovalerate dehydrogenase E1 component subunit alpha: pdhA (LA76x_1009); 2-oxoisovalerate dehydrogenase E1 component subunit beta: LA76x_1008; 2-oxoisovalerate dehydrogenase E1 component: LA76x_2190.
* Links 2-Methyl-1-hydroxypropyl-ThPP + Enzyme N6-(lipoyl)lysine and Thiamin diphosphate + [Dihydrolipoyllysine-residue (2-methylpropanoyl)transferase] S-(2-methylpropanoyl)dihydrolipoyllysine. 2-Methyl-1-hydroxypropyl-ThPP + Enzyme N6-(lipoyl)lysine <=> [Dihydrolipoyllysine-residue (2-methylpropanoyl)transferase] S-(2-methylpropanoyl)dihydrolipoyllysine + Thiamin diphosphate (R07600, EC 1.2.4.4). Catalysed by 2-oxoisovalerate dehydrogenase E1 component subunit alpha: pdhA; 2-oxoisovalerate dehydrogenase E1 component subunit beta: LA76x_1008; 2-oxoisovalerate dehydrogenase E1 component: LA76x_2190.
* Links Thiamin diphosphate + 4-Methyl-2-oxopentanoate and 3-Methyl-1-hydroxybutyl-ThPP. 4-Methyl-2-oxopentanoate + Thiamin diphosphate <=> 3-Methyl-1-hydroxybutyl-ThPP + CO2 (R07601, EC 1.2.4.4). Catalysed by 2-oxoisovalerate dehydrogenase E1 component subunit alpha: pdhA; 2-oxoisovalerate dehydrogenase E1 component subunit beta: LA76x_1008; 2-oxoisovalerate dehydrogenase E1 component: LA76x_2190.
* Links 3-Methyl-1-hydroxybutyl-ThPP + Enzyme N6-(lipoyl)lysine and Thiamin diphosphate + [Dihydrolipoyllysine-residue (2-methylpropanoyl)transferase] S-(3-methylbutanoyl)dihydrolipoyllysine. 3-Methyl-1-hydroxybutyl-ThPP + Enzyme N6-(lipoyl)lysine <=> [Dihydrolipoyllysine-residue (2-methylpropanoyl)transferase] S-(3-methylbutanoyl)dihydrolipoyllysine + Thiamin diphosphate (R07602, EC 1.2.4.4). Catalysed by 2-oxoisovalerate dehydrogenase E1 component subunit alpha: pdhA; 2-oxoisovalerate dehydrogenase E1 component subunit beta: LA76x_1008; 2-oxoisovalerate dehydrogenase E1 component: LA76x_2190.
* Links Thiamin diphosphate + (S)-3-Methyl-2-oxopentanoic acid and 2-Methyl-1-hydroxybutyl-ThPP. (S)-3-Methyl-2-oxopentanoic acid + Thiamin diphosphate <=> 2-Methyl-1-hydroxybutyl-ThPP + CO2 (R07603, EC 1.2.4.4). Catalysed by 2-oxoisovalerate dehydrogenase E1 component subunit alpha: pdhA; 2-oxoisovalerate dehydrogenase E1 component subunit beta: LA76x_1008; 2-oxoisovalerate dehydrogenase E1 component: LA76x_2190.
* Links 2-Methyl-1-hydroxybutyl-ThPP + Enzyme N6-(lipoyl)lysine and Thiamin diphosphate + [Dihydrolipoyllysine-residue (2-methylpropanoyl)transferase] S-(2-methylbutanoyl)dihydrolipoyllysine. 2-Methyl-1-hydroxybutyl-ThPP + Enzyme N6-(lipoyl)lysine <=> [Dihydrolipoyllysine-residue (2-methylpropanoyl)transferase] S-(2-methylbutanoyl)dihydrolipoyllysine + Thiamin diphosphate (R07604, EC 1.2.4.4). Catalysed by 2-oxoisovalerate dehydrogenase E1 component subunit alpha: pdhA; 2-oxoisovalerate dehydrogenase E1 component subunit beta: LA76x_1008; 2-oxoisovalerate dehydrogenase E1 component: LA76x_2190.
* [Dihydrolipoyllysine-residue succinyltransferase] S-glutaryldihydrolipoyllysine => Enzyme N6-(dihydrolipoyl)lysine + Glutaryl-CoA. Glutaryl-CoA + Enzyme N6-(dihydrolipoyl)lysine <=> CoA + [Dihydrolipoyllysine-residue succinyltransferase] S-glutaryldihydrolipoyllysine (R02571, EC 2.3.1.61). Catalysed by 2-oxoglutarate dehydrogenase E2 component (dihydrolipoamide succinyltransferase): sucB (LA76x_2490).
* [Dihydrolipoyllysine-residue succinyltransferase] S-succinyldihydrolipoyllysine => Succinyl-CoA + Enzyme N6-(dihydrolipoyl)lysine. Succinyl-CoA + Enzyme N6-(dihydrolipoyl)lysine <=> CoA + [Dihydrolipoyllysine-residue succinyltransferase] S-succinyldihydrolipoyllysine (R02570, EC 2.3.1.61). Catalysed by 2-oxoglutarate dehydrogenase E2 component (dihydrolipoamide succinyltransferase): sucB.

The pathway described above: Lipoic acid metabolism - Lysobacter antibioticus 76
KEGG pathway lab00785
Class: Metabolism > Metabolism of cofactors and vitamins

Modules complete in this genome
* Glycine cleavage system (M00621)
* Pyruvate oxidation, pyruvate => acetyl-CoA (M00307)
* Lipoic acid biosynthesis, plants and bacteria, octanoyl-ACP => dihydrolipoyl-E2/H (M00881)
